Path2Models BMID000000141502: Reactions with no subsystem (part 7 of 7)
Organism: Escherichia coli O139:H28 (strain E24377A / ETEC)
979 reactions and 763 genes.

- H2O + L-alanyl-gamma-D-glutamyl-meso-diaminopimelate-D-alanine <=> L-alanyl-gamma-D-glutamyl-meso-diaminopimelate + D-alanine zwitterion in the intracellular. MNXR26737_i (EC 3.4.17.13), encoded by MetaCyc_GH7P_1327_MONOMER.
- L-alanyl-D-glutamate + meso-2,6-diaminopimelic acid dizwitterion <=> L-alanyl-gamma-D-glutamyl-meso-diaminopimelate + H2O in the intracellular. MNXR26670_i, encoded by MetaCyc_GH7P_1525_MONOMER.
- H2O + D-alanyl-D-alanine <=> 2 D-alanine zwitterion in the intracellular. D-Ala-D-Ala dipeptidase (EC 3.4.13.22, 3.4.17.14), encoded by MetaCyc_GH7P_1664_MONOMER.
- D-alanine zwitterion + N-Acetyl-D-glucosaminyl-N-acetylmuramoyl-L-Ala-D-glutamyl-6-carboxy-L-lysine <=> N-Acetyl-D-glucosaminyl-N-acetylmuramoyl-L-Ala-D-glutamyl-6-carboxy-L-lysyl-D-alanine + H2O in the intracellular. MNXR19855_i (EC 3.4.17.13), encoded by MetaCyc_GH7P_1327_MONOMER.
- H(+) + a peptidoglycan with D,D cross-link (E. faecium) + 4 D-alanine zwitterion + Undecaprenyl diphosphate <=> 2 a peptidoglycan dimer (E. faeciums) + 3 H2O in the intracellular. MNXR62358_i (EC 3.4.16.4), encoded by MetaCyc_GH7P_652_MONOMER or MetaCyc_GH7P_904_MONOMER or MetaCyc_GH7P_2285_MONOMER or MetaCyc_GH7P_3645_MONOMER.
- H(+) + a peptidoglycan dimer (E. faeciums) + Undecaprenyl diphosphate <=> 2 N-acetylmuramoyl-L-alanyl-D-isoglutaminyl-N-(β-D-asparaginyl)-L-lysyl-D-alanyl-D-alanine-diphosphoundecaprenyl-N-acetylglucosamine in the intracellular. MNXR62357_i (EC 2.4.1.129), encoded by MetaCyc_GH7P_86_MONOMER or MetaCyc_GH7P_152_MONOMER.
- a peptidoglycan dimer (meso-diaminopimelate containing) + 2 H2O <=> a peptidoglycan with D,D cross-links (meso-diaminopimelate containing) + 2 D-alanine zwitterion + Undecaprenyl diphosphate in the intracellular. MNXR62348_i (EC 3.4.16.4), encoded by MetaCyc_GH7P_652_MONOMER or MetaCyc_GH7P_904_MONOMER or MetaCyc_GH7P_2285_MONOMER or MetaCyc_GH7P_3645_MONOMER.
- H(+) + a peptidoglycan with D,D cross-link (S. aureus) + 4 D-alanine zwitterion + Undecaprenyl diphosphate <=> 2 a peptidoglycan dimer (S. aureus) + 3 H2O in the intracellular. MNXR62278_i (EC 3.4.16.4), encoded by MetaCyc_GH7P_652_MONOMER or MetaCyc_GH7P_904_MONOMER or MetaCyc_GH7P_2285_MONOMER or MetaCyc_GH7P_3645_MONOMER.
- H(+) + a peptidoglycan dimer (S. aureus) + Undecaprenyl diphosphate <=> 2 undecaprenyldiphospho-N-acetyl-(N-acetylglucosaminyl)muramoyl-L-alanyl-D-isoglutaminyl-(glycyl)5-L-lysyl-D-alanyl-D-alanine in the intracellular. MNXR62347_i (EC 2.4.1.129), encoded by MetaCyc_GH7P_86_MONOMER or MetaCyc_GH7P_152_MONOMER.
- D-alanine zwitterion + a N-acetylglucosamine--N-acetylmuramyl-(tetrapeptide) pyrophosphoryl-undecaprenol <=> a lipid II + H2O in the intracellular. MNXR19851_i (EC 3.4.16.4), encoded by MetaCyc_GH7P_652_MONOMER or MetaCyc_GH7P_904_MONOMER or MetaCyc_GH7P_2285_MONOMER or MetaCyc_GH7P_3645_MONOMER.
- 4 H2O + 2 a peptidoglycan dimer (mycobacteria) <=> H(+) + a peptidoglycan with D,D cross-links (mycobacteria) + 4 D-alanine zwitterion + ω, mono-trans,octa-cis-decaprenyl diphosphate in the intracellular. MNXR21182_i, encoded by MetaCyc_GH7P_152_MONOMER.
- H(+) + ω, mono-trans,octa-cis-decaprenyl diphosphate + a peptidoglycan dimer (mycobacteria) <=> 2 N-acetylglucosamine--N-acetylmuramyl-(pentapeptide) pyrophosphoryl-decaprenol in the intracellular. MNXR21372_i (EC 2.4.1.-), no gene assigned.
- 4 H2O + 2 a peptidoglycan dimer (mycobacteria) <=> H(+) + a peptidoglycan with L,D cross-links (mycobacteria) + 4 D-alanine zwitterion + ω, mono-trans,octa-cis-decaprenyl diphosphate in the intracellular. MNXR21181_i, no gene assigned.
- undecaprenyldiphosphonato-N-acetyl-(N-acetylglucosaminyl)muramoyl-L-alanyl-gamma-D-glutamyl-L-lysyl-D-alanyl-D-alanine + peptidoglycan <=> peptidoglycan + Undecaprenyl diphosphate in the intracellular. MNXR61525_i (EC 2.4.1.129), encoded by MetaCyc_GH7P_3846_MONOMER or MetaCyc_GH7P_86_MONOMER or MetaCyc_GH7P_152_MONOMER.
- H2O + peptidoglycan <=> N-acetyl-D-glucosamine + a peptidoglycan with cleaved N-acetyl-glucosamine in the intracellular. MNXR61699_i (EC 3.2.1.17), encoded by MetaCyc_GH7P_821_MONOMER.
- H2O + beta-D-GlcpNAc-(1->4)-beta-D-GlcpNAc-(1->4)-beta-D-GlcpNAc <=> N-acetyl-D-glucosamine + N,N'-diacetylchitobiose in the intracellular. MNXR62645_i (EC 3.2.1.52), encoded by MetaCyc_GH7P_1220_MONOMER.
- H(+) + a peptidoglycan dimer (meso-diaminopimelate containing) + Undecaprenyl diphosphate <=> 2 N-acetylmuramoyl-L-alanyl-D-glutamyl-meso-2,6-diaminopimelyl-D-alanyl-D-alanine-diphosphoundecaprenyl-N-acetylglucosamine in the intracellular. MNXR63920_i (EC 2.4.1.129), encoded by MetaCyc_GH7P_3674_MONOMER or MetaCyc_GH7P_86_MONOMER or MetaCyc_GH7P_152_MONOMER.
- H(+) + a peptidoglycan dimer (tetrapeptide) + Undecaprenyl diphosphate <=> 2 N-acetylmuramoyl-L-alanyl-D-isoglutaminyl-N-(β-D-asparaginyl)-L-lysyl-D-alanine-diphosphoundecaprenyl-N-acetylglucosamine in the intracellular. MNXR62355_i (EC 2.4.1.129), encoded by MetaCyc_GH7P_86_MONOMER or MetaCyc_GH7P_152_MONOMER.
- H2O + an N-acetyl-D-galactosalaminyl-[glycoprotein] <=> Polysaccharide + N-acetyl-beta-D-galactosamine in the intracellular. MNXR62415_i (EC 3.2.1.52), encoded by MetaCyc_GH7P_1220_MONOMER.
- an N-acetyl-β-D-hexosaminide + H2O <=> an N-acetyl-β-D-hexosamine + A in the intracellular. MNXR61712_i (EC 3.2.1.52), encoded by MetaCyc_GH7P_1220_MONOMER.
- A + alpha-D-mannose <=> H2O + alpha-D-mannoside in the intracellular. MNXR61702_i (EC 3.2.1.24), encoded by MetaCyc_GH7P_752_MONOMER.
- a tRNA pseudouridine38-40 <=> a tRNA uridine38-40 in the intracellular. MNXR48354_i (EC 5.4.99.12), encoded by MetaCyc_GH7P_60_MONOMER or MetaCyc_GH7P_3029_MONOMER or MetaCyc_GH7P_3078_MONOMER or MetaCyc_GH7P_3628_MONOMER or MetaCyc_GH7P_2593_MONOMER.
- H2O + adenosine 3',5'-bisphosphate <=> AMP + phosphate in the intracellular. Adenosine 3',5'-bisphosphate 3'-phosphohydrolase (EC 3.1.3.7), encoded by MetaCyc_GH7P_4765_MONOMER.
- peptidylproline (ω = 180) <=> peptidylproline (ω = 0) in the intracellular. MNXR49336_i (EC 5.2.1.8), encoded by MetaCyc_GH7P_28_MONOMER or MetaCyc_GH7P_57_MONOMER or MetaCyc_GH7P_470_MONOMER or MetaCyc_GH7P_475_MONOMER or MetaCyc_GH7P_561_MONOMER or MetaCyc_GH7P_3796_MONOMER or MetaCyc_GH7P_3798_MONOMER or MetaCyc_GH7P_3812_MONOMER or MetaCyc_GH7P_4264_MONOMER or MetaCyc_GH7P_4756_MONOMER.
- H(+) + ADP + an N-acyl-D-mannosamine 6-phosphate <=> ATP + an N-acyl-D-mannosamine in the intracellular. MNXR20574_i (EC 2.7.1.60), encoded by MetaCyc_GH7P_3682_MONOMER.
- an N-acyl-D-mannosamine <=> an N-acyl-D-glucosamine in the intracellular. MNXR20571_i (EC 5.1.3.8), encoded by MetaCyc_GH7P_4383_MONOMER.
- single-stranded DNA <=> a short RNA Segment in the intracellular. MNXR63873_i (EC 2.7.7.-), encoded by MetaCyc_GH7P_3511_MONOMER.
- D-galacturonate <=> D-tagaturonate in the intracellular. MNXR2850_i (EC 5.3.1.12), encoded by MetaCyc_GH7P_3541_MONOMER.
- beta-lactam + H2O <=> a substituted β-amino acid in the intracellular. beta-Lactamhydrolase (EC 3.5.2.6), encoded by MetaCyc_GH7P_4690_MONOMER.
- ADP + phosphate + 4-(2'-carboxyphenyl)-4-oxobutyryl-CoA <=> CoA + 2-succinatobenzoate + ATP in the intracellular. MNXR37688_i (EC 6.2.1.26), encoded by MetaCyc_GH7P_2538_MONOMER.
- H(+) + H2O + N-methylmyosmine <=> H(+) + pseudooxynicotine in the intracellular. MNXR62778_i, no gene assigned.
- H(+) + D-glycero-beta-D-manno-heptose 1,7-bisphosphate + ADP <=> D-glycero-D-manno-heptose 7-phosphate + ATP in the intracellular. MNXR58824_i (EC 2.7.1.167), encoded by MetaCyc_GH7P_3496_MONOMER.
- sedoheptulose 7-phosphate(2-) <=> D-glycero-D-manno-heptose 7-phosphate in the intracellular. D-glycero-beta-D-manno-heptose-7-phosphate aldose-ketose-isomerase (EC 5.3.1.28), encoded by MetaCyc_GH7P_254_MONOMER.
- H2O + 1D-myo-inositol (2) monophosphate <=> myo-inositol + phosphate in the intracellular. MNXR63326_i, no gene assigned.
- H2O + myo-inositol monophosphate <=> myo-inositol + phosphate in the intracellular. MNXR37344_i (EC 3.1.3.25), encoded by MetaCyc_GH7P_2799_MONOMER.
- H2O + 1D-myo-inositol 6-phosphate(2-) <=> myo-inositol + phosphate in the intracellular. MNXR58022_i (EC 3.1.3.25), no gene assigned.
- myo-inositol + phosphate <=> 1D-myo-inositol (5)-monophosphate + H2O in the intracellular. MNXR62244_i (EC 3.1.3.25), no gene assigned.
- glycolaldehyde + 2-amino-6-(hydroxymethyl)-7,8-dihydropteridin-4-ol <=> 7,8-dihydromonapterin in the intracellular. MNXR62226_i (EC 4.1.2.25), encoded by MetaCyc_GH7P_3502_MONOMER.
- GMP(3-) + N(alpha)-acetyl-L-lysine methyl ester <=> N(epsilon)-(5'-guanylyl)-N(alpha)-acetyl-L-lysine methyl ester + H2O in the intracellular. MNXR63869_i (EC 3.9.1.-), encoded by MetaCyc_GH7P_1216_MONOMER.
- an AP(apurinic or apyrimidinic) site created by glycosylic bond cleavage <=> AP site removed from DNA in the intracellular. MNXR19648_i (EC 3.1.21.2), encoded by MetaCyc_GH7P_2439_MONOMER.
- cleaved repressor LexA <=> repressor LexA in the intracellular. MNXR19906_i (EC 3.4.21.88), encoded by MetaCyc_GH7P_4577_MONOMER.
- H2O + a protein-L-tyrosine phosphate <=> a [protein]-L-tyrosine + phosphate in the intracellular. MNXR20666_i (EC 3.1.3.48), encoded by MetaCyc_GH7P_1089_MONOMER or MetaCyc_GH7P_2338_MONOMER.
- H(+) + ADP + a protein-L-tyrosine phosphate <=> ATP + a [protein]-L-tyrosine in the intracellular. MNXR19561_i (EC 2.7.10.1, 2.7.10.2), encoded by MetaCyc_GH7P_2337_MONOMER or MetaCyc_GH7P_1088_MONOMER.
- a phosphorylated isocitrate dehydrogenase + ADP <=> an isocitrate dehydrogenase + ATP in the intracellular. MNXR20632_i (EC 2.7.11.5), encoded by MetaCyc_GH7P_4542_MONOMER.
- a cis-Δ3-decenoyl-[acp] <=> a trans-Δ2-decenoyl-[acp] in the intracellular. MNXR20037_i (EC 5.3.3.14), no gene assigned.
- H2O + 2-O-(6-phospho-alpha-D-mannosyl)-D-glycerate <=> D-glycerate + D-mannopyranose 6-phosphate(2-) in the intracellular. 2-O-(6-phospho-alpha-D-mannosyl)-D-glycerate 6-phosphomannohydrolase (EC 3.2.1.170), encoded by MetaCyc_GH7P_752_MONOMER.
- an insertion sequence element IS30 <=> an insertion sequence IS30 with integrated transposon in the intracellular. MNXR24206_i (EC 2.7.7.-), encoded by MetaCyc_GH7P_5213_MONOMER or MetaCyc_GH7P_578_MONOMER or MetaCyc_GH7P_725_MONOMER.
- H(+) + a purine diphosphate + adenosylcobinamide phosphate(1-) <=> a purine triphosphate + adenosylcobinamide in the intracellular. MNXR61609_i (EC 2.7.1.156), encoded by MetaCyc_GH7P_2259_MONOMER.
- ferric (2,3-dihydroxybenzoylserine)3 <=> ferric enterobactin + H2O in the intracellular. MNXR24355_i, encoded by MetaCyc_GH7P_599_MONOMER.
- H(+) + GMP(3-) + adenosylcobalamin 5'-phosphate <=> adenosylcobinamide-GDP + alpha-ribazole 5'-phosphate(2-) in the intracellular. MNXR11325_i (EC 2.7.8.26), encoded by MetaCyc_GH7P_2258_MONOMER.
- 3 H2O + enterobactin <=> 3 H(+) + 3 N-(2,3-dihydroxybenzoyl)-L-serinate in the intracellular. MNXR1900_i, encoded by MetaCyc_GH7P_599_MONOMER.
- a tRNA pseudouridine13 <=> a tRNA uridine13 in the intracellular. MNXR9192_i (EC 5.4.99.27), encoded by MetaCyc_GH7P_3078_MONOMER.
- a tRNA pseudouridine32 <=> a tRNA uridine32 in the intracellular. MNXR9193_i (EC 5.4.99.28), encoded by MetaCyc_GH7P_3078_MONOMER.
- cyclobutadipyrimidine <=> DNA-Adjacent-Pyrimidines in the intracellular. MNXR61929_i (EC 4.1.99.3), encoded by MetaCyc_GH7P_728_MONOMER.
- a tRNA pseudouridine55 <=> a tRNA uridine55 in the intracellular. MNXR9190_i (EC 5.4.99.25), encoded by MetaCyc_GH7P_3078_MONOMER.
- (6R)-5,10-methenyltetrahydrofolate + ADP + phosphate <=> (6S)-5-formyltetrahydrofolate(2-) + ATP in the intracellular. MNXR2316_i (EC 6.3.3.2), encoded by MetaCyc_GH7P_3222_MONOMER.
- a tRNA pseudouridine65 <=> a tRNA uridine65 in the intracellular. MNXR9191_i (EC 5.4.99.26), encoded by MetaCyc_GH7P_3078_MONOMER.
- trehalose-trans-methoxy-mono-mycolate + phosphate <=> 6-O-trans-methoxy-mycolyl-trehalose-6-phosphate + H2O in the intracellular. MNXR24434_i (EC 3.1.3.12), encoded by MetaCyc_GH7P_2114_MONOMER.
- H2O + 3-trans,5-cis-tetradecadienoyl-CoA <=> H(+) + CoA + 3-trans,5-cis-tetradecadienoate in the intracellular. MNXR63918_i (EC 3.1.2.-), encoded by MetaCyc_GH7P_486_MONOMER.
- trehalose-cis-methoxy-mono-mycolate + phosphate <=> 6-O-cis-methoxy-mycolyl-trehalose-6-phosphate + H2O in the intracellular. MNXR24433_i (EC 3.1.3.12), encoded by MetaCyc_GH7P_2114_MONOMER.
- trehalose-trans-keto-mono-mycolate + phosphate <=> 6-O-trans-keto-mycolyl-trehalose-6-phosphate + H2O in the intracellular. MNXR24436_i (EC 3.1.3.12), encoded by MetaCyc_GH7P_2114_MONOMER.
- alpha,alpha'-trehalose 6-mycolate + phosphate <=> 6-O-mycolyl-trehalose-6-phosphate + H2O in the intracellular. MNXR24432_i (EC 3.1.3.12), encoded by MetaCyc_GH7P_2114_MONOMER.
- H2O + adenosylcobalamin 5'-phosphate <=> adenosylcobalamin + phosphate in the intracellular. MNXR9339_i (EC 3.1.3.73), encoded by MetaCyc_GH7P_659_MONOMER.
- trehalose-cis-keto-mono-mycolate + phosphate <=> 6-O-cis-keto-mycolyl-trehalose-6-phosphate + H2O in the intracellular. MNXR24435_i (EC 3.1.3.12), encoded by MetaCyc_GH7P_2114_MONOMER.
- a C terminal 32 aminoacid peptide + a large subunit of hydrogenase 3 <=> a precursor of large subunit of hydrogenase 3 + H2O in the intracellular. MNXR63865_i (EC 3.4.23.51), encoded by MetaCyc_GH7P_2989_MONOMER.
- H(+) + N-carbamoylglycine <=> hydantoin + H2O in the intracellular. MNXR10991_i (EC 3.5.2.2), encoded by MetaCyc_GH7P_3181_MONOMER.
- a DNA segment <=> a DNA segment in reverse orientation in the intracellular. MNXR24194_i (EC 5.99.1.-), encoded by MetaCyc_GH7P_1399_MONOMER or MetaCyc_GH7P_2967_MONOMER.
- DNA combined with exogenous DNA to form a recombinational junction <=> resolution of recombinational junction formation of two intact strands in the intracellular. MNXR19655_i (EC 3.1.22.4), encoded by MetaCyc_GH7P_815_MONOMER or MetaCyc_GH7P_2078_MONOMER.
- H(+) + guanosine 3',5'-bis(diphosphate) + AMP <=> ATP + GDP(2-) in the intracellular. MNXR55552_i (EC 2.7.6.5), encoded by MetaCyc_GH7P_3071_MONOMER.
- GDP(2-) + a 1,4-β-D-glucan <=> cellulose + GDP-D-glucose in the intracellular. MNXR61898_i (EC 2.4.1.29), encoded by MetaCyc_GH7P_3997_MONOMER.
- cellulose + UDP <=> cellulose + UDP-D-glucose(2-) in the intracellular. MNXR61899_i (EC 2.4.1.12), encoded by MetaCyc_GH7P_3997_MONOMER or MetaCyc_GH7P_3999_MONOMER or MetaCyc_GH7P_4000_MONOMER.
- cellodextrin <=> cellulose + H2O in the intracellular. MNXR49662_i (EC 3.2.1.4), encoded by MetaCyc_GH7P_4834_MONOMER or MetaCyc_GH7P_3998_MONOMER.
- H(+) + UDP + galactosyl-(glucosyl)2-(heptosyl)3-Kdo2-lipid A-bisphosphate <=> UDP-D-glucose(2-) + galactosyl-glucosyl-(heptosyl)3-Kdo2-lipid A-bisphosphate in the intracellular. MNXR63880_i (EC 2.4.1.73), encoded by MetaCyc_GH7P_4107_MONOMER.
- H(+) + UDP + galactosyl-glucosyl-(heptosyl)3-Kdo2-lipid A-bisphosphate <=> UDP-alpha-D-galactose + glucosyl-(heptosyl)3-Kdo2-lipid A-bisphosphate in the intracellular. MNXR63879_i (EC 2.4.1.44), encoded by MetaCyc_GH7P_4107_MONOMER.
- H(+) + ADP + glucosyl-(heptosyl)3-Kdo2-lipid A-bisphosphate <=> ATP + glucosyl-(heptosyl)3-Kdo2-lipid A-phosphate in the intracellular. MNXR37957_i (EC 2.7.1.-), encoded by MetaCyc_GH7P_4105_MONOMER.
- H(+) + ADP + glucosyl-(heptosyl)3-Kdo2-lipid A-phosphate <=> ADP-L-glycero-beta-D-manno-heptose + glucosyl-(heptosyl)2-Kdo2-lipid A-phosphate in the intracellular. MNXR37956_i (EC 2.4.-.-), encoded by MetaCyc_GH7P_4110_MONOMER.
- H(+) + ADP + glucosyl-(heptosyl)2-Kdo2-lipid A-phosphate <=> ATP + glucosyl-(heptosyl)2-Kdo2-lipid A in the intracellular. MNXR37955_i (EC 2.7.1.-), encoded by MetaCyc_GH7P_4108_MONOMER.
- H(+) + UDP + glucosyl-(heptosyl)2-Kdo2-lipid A <=> UDP-D-glucose(2-) + (heptosyl)2-Kdo2-lipid A in the intracellular. MNXR63878_i (EC 2.4.1.-), encoded by MetaCyc_GH7P_4109_MONOMER.
- H(+) + ADP + (heptosyl)2-Kdo2-lipid A <=> ADP-L-glycero-beta-D-manno-heptose + heptosyl-Kdo2-lipid A in the intracellular. MNXR37951_i (EC 2.-.-.-), encoded by MetaCyc_GH7P_4100_MONOMER or MetaCyc_GH7P_4101_MONOMER.
- H(+) + ADP + lipid A-core <=> ADP-L-glycero-beta-D-manno-heptose + galactosyl-(glucosyl)3-(heptosyl)3-Kdo2-lipid A-bisphosphate in the intracellular. MNXR37961_i (EC 2.4.-.-), no gene assigned.
- H(+) + UDP + galactosyl-(glucosyl)3-(heptosyl)3-Kdo2-lipid A-bisphosphate <=> UDP-D-glucose(2-) + galactosyl-(glucosyl)2-(heptosyl)3-Kdo2-lipid A-bisphosphate in the intracellular. MNXR63881_i (EC 2.4.1.58), encoded by MetaCyc_GH7P_4106_MONOMER.
- UDP + D-glucosyllipopolysaccharide <=> a lipopolysaccharide + UDP-D-glucose(2-) in the intracellular. MNXR61586_i (EC 2.4.1.58), encoded by MetaCyc_GH7P_4106_MONOMER.
- H(+) + UDP + a D-galactosyl-lipopolysaccharide <=> a lipopolysaccharide + UDP-alpha-D-galactose in the intracellular. MNXR61581_i (EC 2.4.1.44), encoded by MetaCyc_GH7P_4107_MONOMER.
- 2 H(+) + ADP-L-glycero-beta-D-manno-heptose + Kdo2-lipid A(6-) <=> ADP + heptosyl-Kdo2-lipid A in the intracellular. MNXR37953_i (EC 2.4.-.-), encoded by MetaCyc_GH7P_4101_MONOMER.
- H2O + dGDP + an oxidized NrdH glutaredoxin-like protein <=> GDP(2-) + a reduced NrdH glutaredoxin-like protein in the intracellular. MNXR63988_i (EC 1.17.4.-), no gene assigned.
- H2O + dADP + an oxidized NrdH glutaredoxin-like protein <=> ADP + a reduced NrdH glutaredoxin-like protein in the intracellular. MNXR63987_i (EC 1.17.4.-), no gene assigned.
- CDP + an oxidized NrdH glutaredoxin-like protein <=> H2O + dCDP + a reduced NrdH glutaredoxin-like protein in the intracellular. MNXR62119_i (EC 1.17.4.-), no gene assigned.
- UDP + a reduced NrdH glutaredoxin-like protein <=> H2O + dUDP + an oxidized NrdH glutaredoxin-like protein in the intracellular. MNXR63986_i (EC 1.17.4.-), no gene assigned.
- H(+) + H2O + GDP-alpha-D-mannose <=> H(+) + D-mannopyranose + GDP(2-) in the intracellular. MNXR55553_i (EC 3.2.1.-), encoded by MetaCyc_GH7P_2328_MONOMER.
- 4 H(+) + phthalate(2-) + 2,2'-disulfonyl azobenzene + 3-[(4-amino-6-chloro-1,3,5-triazin-2-yl)amino]benzenesulfonate <=> Reactive Blue 5 + hydrogen peroxide in the intracellular. MNXR21736_i (EC 1.11.1.19), encoded by MetaCyc_GH7P_2698_MONOMER.
- a 3' half-tRNA molecule with a hydroxyl on its 5' end <=> a ligated tRNA in the intracellular. MNXR24190_i (EC 6.5.1.-), encoded by MetaCyc_GH7P_150_MONOMER.
- H2O + crotonobetainyl-CoA <=> L-carnitinyl-CoA in the intracellular. MNXR61895_i (EC 4.2.1.-), encoded by MetaCyc_GH7P_38_MONOMER.
- H2O + 1,2-diacyl-sn-glycerol 3-diphosphate <=> H(+) + a 1,2-diacylglycerol-3-phosphate + phosphate in the intracellular. 1,2-diacyl-sn-glycerol-3-diphosphate phosphohydrolase (EC 3.1.3.81), encoded by MetaCyc_GH7P_1580_MONOMER or MetaCyc_GH7P_2455_MONOMER.
- H2O + peptidoglycan D-alanyl-DAP crosslink <=> peptidoglycan tetrapeptide, glycan chain 1 + peptidoglycan tetrapeptide, glycan chain 2 in the intracellular. MNXR49853_i (EC 3.4.-.-), encoded by MetaCyc_GH7P_2407_MONOMER.
- ADP-D-ribosyl-(dinitrogen reductase) <=> a dinitrogen reductase + ADP-D-ribose in the intracellular. MNXR19817_i (EC 3.2.2.24), encoded by MetaCyc_GH7P_2371_MONOMER.
- an AP(apurinic or apyrimidinic) site created by glycosylic bond cleavage <=> a damaged DNA (purine or pyrimidine) in the intracellular. MNXR24139_i (EC 3.2.2.23), encoded by MetaCyc_GH7P_4113_MONOMER.
- a 3'-terminal unsaturated sugar + a 5'-phosphopolynucleotide <=> a DNA containing abasic site in the intracellular. MNXR20028_i (EC 4.2.99.18), encoded by MetaCyc_GH7P_734_MONOMER or MetaCyc_GH7P_1827_MONOMER.
- a DNA containing a apyrimidinic site <=> a damaged DNA pyrimidine in the intracellular. MNXR24138_i (EC 4.2.99.18), encoded by MetaCyc_GH7P_734_MONOMER or MetaCyc_GH7P_1827_MONOMER.
- 3-trans,5-cis-tetradecadienoyl-CoA <=> 2-trans,5-cis-tetradecadienoyl-CoA in the intracellular. MNXR63919_i, no gene assigned.
- H2O + 2-trans,5-cis-tetradecadienoyl-CoA <=> 3-hydroxy-5-cis-tetradecenoyl-CoA in the intracellular. MNXR24269_i, encoded by MetaCyc_GH7P_1560_MONOMER or MetaCyc_GH7P_1566_MONOMER or MetaCyc_GH7P_4751_MONOMER.
- a peptidoglycan polymer <=> a peptidoglycan polymer with GlcNAc end + a peptidoglycan polymer with 1,6-anhydromuropeptide end in the intracellular. MNXR24217_i (EC 3.2.1.-), encoded by MetaCyc_GH7P_216_MONOMER or MetaCyc_GH7P_2969_MONOMER or MetaCyc_GH7P_3102_MONOMER or MetaCyc_GH7P_4970_MONOMER.
- H2O + 2-deoxy-D-glucose 6-phosphate <=> phosphate + 2-deoxy-D-glucose in the intracellular. 2-Deoxy-D-glucose 6-phosphate phosphohydrolase (EC 3.1.3.68), encoded by MetaCyc_GH7P_1932_MONOMER.
- H(+) + UDP-N-acetylmuramoyl-L-alanyl-D-gamma-glutamyl-meso-2,6-diaminoheptanedioate(4-) + ADP + phosphate <=> ATP + UDP-N-acetyl-alpha-D-muramate + L-Ala-D-Glu-meso-A2pm in the intracellular. MNXR56026_i (EC 6.3.2.-), encoded by MetaCyc_GH7P_4784_MONOMER.
- (S)-4,5-dihydroxypentane-2,3-dione <=> (2S,4S)-2-methyl-2,4-dihydroxydihydrofuran-3-one in the intracellular. MNXR20792_i, no gene assigned.
- H2O + (2S,4S)-2-methyl-2,4-dihydroxydihydrofuran-3-one <=> (2S,4S)-2-methyl-2,3,3,4-tetrahydroxytetrahydrofuran in the intracellular. MNXR20794_i, no gene assigned.
- H(+) + 3-isopropenyl-6-oxoheptanoate <=> 7-hydroxy-4-isopropenyl-7-methyloxepan-2-one in the intracellular. MNXR24096_i (EC 1.14.13.105), no gene assigned.
- (S)-4,5-dihydroxypentane-2,3-dione <=> (2R,4S)-2-methyl-2,4-dihydroxydihydrofuran-3-one in the intracellular. MNXR62124_i, no gene assigned.
- H2O + (2R,4S)-2-methyl-2,4-dihydroxydihydrofuran-3-one <=> (2R,4S)-2-methyltetrahydrofuran-2,3,3,4-tetrol in the intracellular. MNXR62125_i, no gene assigned.
- 2-acylglycerol <=> a monoacylglycerol in the intracellular. MNXR63184_i, no gene assigned.
- 2,3-diketogulonate <=> 2-carboxy-L-xylonolactone in the intracellular. MNXR22398_i, no gene assigned.
- H2O + 2-carboxy-L-xylonolactone <=> H(+) + 2-carboxy-L-threo-pentonate in the intracellular. MNXR22399_i, no gene assigned.
- 1-pyrroline + H2O <=> 4-ammoniobutanal in the intracellular. R07408 (EC 1.4.3.10, 1.5.99.6, 2.6.1.82), no gene assigned.
- cyclic- 3,4-O-oxalyl-L-threonate <=> cyclic-2,3-O-oxalyl-L-threonate in the intracellular. MNXR22400_i, no gene assigned.
- H(+) + UDP-N-acetylmuramoyl-L-alanyl-gamma-D-glutamyl-L-lysyl-D-alanyl-D-alanine(3-) + ADP + phosphate <=> ATP + D-alanyl-D-alanine + UDP-N-acetylmuramoyl-L-alanyl-D-gamma-glutamyl-L-lysine(3-) in the intracellular. MNXR26369_i (EC 6.3.2.10), encoded by MetaCyc_GH7P_88_MONOMER.
- H(+) + L-xylulose 5-phosphate(2-) + ADP <=> L-xylulose + ATP in the intracellular. MNXR5721_i (EC 2.7.1.53), encoded by MetaCyc_GH7P_4054_MONOMER.
- H(+) + ADP + L-ribulose 5-phosphate(2-) <=> ATP + L-ribulose in the intracellular. MNXR5448_i (EC 2.7.1.16), encoded by MetaCyc_GH7P_65_MONOMER.
- L-ribulose <=> L-arabinopyranose in the intracellular. MNXR5440_i (EC 5.3.1.4), encoded by MetaCyc_GH7P_64_MONOMER.
- 2 H(+) + N-ethylmaleimide <=> N-ethylsuccinimide in the intracellular. MNXR24195_i (EC 1.-.-.-), encoded by MetaCyc_GH7P_1846_MONOMER.
- H(+) + L-xylulose 5-phosphate(2-) + ADP <=> L(or D)-ribulose + ATP in the intracellular. MNXR62122_i (EC 2.7.1.16), encoded by MetaCyc_GH7P_65_MONOMER.
- H2O + 1,6-anhydro-N-acetyl-beta-muramate + ATP <=> H(+) + N-acetyl-beta-muramate 6-phosphate + ADP in the intracellular. ATP:1,6-anhydro-N-acetylmuramate 6-phosphotransferase (EC 2.7.1.170), encoded by MetaCyc_GH7P_1835_MONOMER.
- ADP + single-stranded DNA + phosphate <=> a supercoiled duplex DNA + ATP in the intracellular. MNXR63871_i, encoded by MetaCyc_GH7P_860_MONOMER or MetaCyc_GH7P_2465_MONOMER or MetaCyc_GH7P_4131_MONOMER or MetaCyc_GH7P_4321_MONOMER or MetaCyc_GH7P_4585_MONOMER.
- a 23S rRNA pseudouridine746 <=> a 23S rRNA uridine746 in the intracellular. MNXR9194_i (EC 5.4.99.29), encoded by MetaCyc_GH7P_1288_MONOMER or MetaCyc_GH7P_2863_MONOMER or MetaCyc_GH7P_4548_MONOMER.
- a 23S rRNA pseudouridine1911/1915/1917 <=> a 23S rRNA uridine1911/1915/1917 in the intracellular. MNXR21744_i (EC 5.4.99.23), encoded by MetaCyc_GH7P_1288_MONOMER or MetaCyc_GH7P_2863_MONOMER or MetaCyc_GH7P_4548_MONOMER.
- aldehydo-D-xylose <=> D-xylulose in the intracellular. MNXR32942_i (EC 5.3.1.5), encoded by MetaCyc_GH7P_4039_MONOMER.
- H(+) + D-xylulose 5-phosphate(2-) + ADP <=> ATP + D-xylulose in the intracellular. MNXR5372_i (EC 2.7.1.17), encoded by MetaCyc_GH7P_4038_MONOMER.
- a 23S rRNA pseudouridine2457 <=> a 23S rRNA uridine2457 in the intracellular. MNXR9197_i (EC 5.4.99.20), encoded by MetaCyc_GH7P_1288_MONOMER or MetaCyc_GH7P_2863_MONOMER or MetaCyc_GH7P_4548_MONOMER.
- a 23S rRNA pseudouridine955/2504/2580 <=> a 23S rRNA uridine955/2504/2580 in the intracellular. MNXR21745_i (EC 5.4.99.24), encoded by MetaCyc_GH7P_1199_MONOMER or MetaCyc_GH7P_1288_MONOMER or MetaCyc_GH7P_2863_MONOMER or MetaCyc_GH7P_4548_MONOMER.
- a 23S rRNA pseudouridine2604 <=> a uridine2604 in 23S rRNA in the intracellular. MNXR9198_i (EC 5.4.99.21), encoded by MetaCyc_GH7P_1288_MONOMER or MetaCyc_GH7P_2863_MONOMER or MetaCyc_GH7P_4548_MONOMER.
- a pseudouridine2605 in 23S rRNA <=> a 23S rRNA uridine2605 in the intracellular. MNXR9199_i (EC 5.4.99.22), encoded by MetaCyc_GH7P_1288_MONOMER or MetaCyc_GH7P_2863_MONOMER or MetaCyc_GH7P_4548_MONOMER.
- 3-methyladenine + a DNA containing a purinic site <=> a DNA with alkylated adenine + H2O in the intracellular. MNXR24216_i (EC 3.2.2.20), encoded by MetaCyc_GH7P_4022_MONOMER.
- beta-L-rhamnopyranose <=> alpha-L-rhamnopyranose in the intracellular. MNXR24256_i (EC 5.1.3.-, 5.1.3.n3), encoded by MetaCyc_GH7P_4412_MONOMER.
- ATP + cob(I)yrinate a,c-diamide <=> adenosylcob(III)yrinate a,c-diamide + triphosphate(4-) in the intracellular. MNXR62102_i (EC 2.5.1.17), encoded by MetaCyc_GH7P_1457_MONOMER or MetaCyc_GH7P_2717_MONOMER.
- H(+) + serine zwitterion + phosphate <=> H(+) + O-phosphonatooxyserine(2-) + H2O in the intracellular. MNXR56429_i (EC 3.1.3.3), encoded by MetaCyc_GH7P_4966_MONOMER.
- a protein with correct disulfide bonds <=> a protein with incorrect disulfide bonds in the intracellular. MNXR20038_i (EC 5.3.4.1), encoded by MetaCyc_GH7P_620_MONOMER or MetaCyc_GH7P_4358_MONOMER.
- glycine + L-tyrosine zwitterion + L-aspartate(1-) + L-lysinium(1+) + L-threonine zwitterion + L-isoleucine zwitterion + L-leucine zwitterion + L-valine zwitterion + L-argininium(1+) + L-asparagine zwitterion + glutamate(1-) + L-glutamine zwitterion + L-proline + L-histidine zwitterion + L-alanine zwitterion + L-serine + L-cysteine zwitterion + L-methionine zwitterion + L-phenylalanine + L-tryptophan zwitterion + AMP + GMP(3-) + CMP + UMP(2-) + dAMP + dGMP(2-) + dCMP(2-) + dTMP + glycogen + ATP => ADP + phosphate + biomass in the biomass. BIOMASS_REACTION, no gene assigned.
- polypeptide <=> 2 polypeptide in the intracellular. MNXR19827_i (EC 3.4.11.-, 3.4.11.2, 3.4.21.-), encoded by MetaCyc_GH7P_165_MONOMER or MetaCyc_GH7P_3695_MONOMER or MetaCyc_GH7P_3696_MONOMER or MetaCyc_GH7P_1025_MONOMER.
- H2O + beta-D-fructofuranoside <=> beta-D-fructofuranose + beta-D-fructofuranoside in the intracellular. MNXR63848_i (EC 3.2.1.26), encoded by MetaCyc_GH7P_3363_MONOMER.
- H2O + long chain polyphosphate <=> long chain polyphosphate + phosphate in the intracellular. MNXR20341_i (EC 3.6.1.11), encoded by MetaCyc_GH7P_2766_MONOMER.
- ATP + long chain polyphosphate <=> long chain polyphosphate + ADP in the intracellular. MNXR20651_i (EC 2.7.4.1), encoded by MetaCyc_GH7P_2765_MONOMER.